Path2Models BMID000000141833: Fructose and mannose metabolism
Organism: Porphyromonas gingivalis (strain ATCC 33277 / DSM 20709 / JCM 12257)
13 reactions and 20 genes.
The model assigns no subsystems; reactions are grouped by the KEGG pathway of their KEGG reaction, so a group may be only a fragment of its pathway. Arrows are two-way because the pipeline did not curate directions.

reaction | equation | compartment | EC | gene rule | PMID
D-fructose-1,6-bisphosphate D-glyceraldehyde-3-phosphate-lyase (glycerone-phosphate-forming) | D-fructofuranose 1,6-bisphosphate(4-) <-> D-glyceraldehyde 3-phosphate + glycerone phosphate | intracellular | 4.1.2.13 | PGN_RS08060 or MetaCyc_GC9J_1748_MONOMER | -
D-glyceraldehyde-3-phosphate aldose-ketose-isomerase | glycerone phosphate <-> D-glyceraldehyde 3-phosphate | intracellular | 5.3.1.1 | tpiA or MetaCyc_GC9J_688_MONOMER | -
D-Fructose 1-phosphate D-glyceraldehyde-3-phosphate-lyase | D-glyceraldehyde + glycerone phosphate <-> D-fructofuranose 1-phosphate(2-) | intracellular | 4.1.2.13 | PGN_RS08060 | -
D-Fructose-1,6-bisphosphate 1-phosphohydrolase | H2O + D-fructofuranose 1,6-bisphosphate(4-) <-> beta-D-fructofuranose 6-phosphate(2-) + phosphate | intracellular | 3.1.3.11 | PGN_RS03900 or MetaCyc_GC9J_843_MONOMER | -
D-mannose-6-phosphate aldose-ketose-isomerase | beta-D-fructofuranose 6-phosphate(2-) <-> D-mannopyranose 6-phosphate(2-) | intracellular | 5.3.1.8 | PGN_RS07155 or MetaCyc_GC9J_1551_MONOMER | -
D-mannose 6-phosphate 1,6-phosphomutase | alpha-D-mannose 1-phosphate(2-) <-> D-mannopyranose 6-phosphate(2-) | intracellular | 5.4.2.8 | glmM or PGN_RS09255 or MetaCyc_GC9J_1223_MONOMER or MetaCyc_GC9J_2009_MONOMER | -
diphosphate:D-fructose-6-phosphate 1-phosphotransferase | H(+) + D-fructofuranose 1,6-bisphosphate(4-) + phosphate <-> diphosphate(3-) + beta-D-fructofuranose 6-phosphate(2-) | intracellular | 2.7.1.90 | PGN_RS01325 or PGN_RS03900 or MetaCyc_GC9J_288_MONOMER | -
ATP:D-fructose-6-phosphate 1-phosphotransferase | H(+) + D-fructofuranose 1,6-bisphosphate(4-) + ADP <-> ATP + beta-D-fructofuranose 6-phosphate(2-) | intracellular | 2.7.1.11 | PGN_RS03900 | -
GTP:alpha-D-mannose-1-phosphate guanylyltransferase | H(+) + GTP + alpha-D-mannose 1-phosphate(2-) <-> diphosphate(3-) + GDP-alpha-D-mannose | intracellular | 2.7.7.13 | PGN_RS09875 or MetaCyc_GC9J_2142_MONOMER | -
GDP-mannose 4,6-hydro-lyase (GDP-4-dehydro-6-deoxy-D-mannose-forming) | H2O + GDP-4-dehydro-6-deoxy-alpha-D-mannose(2-) <-> GDP-alpha-D-mannose | intracellular | 4.2.1.47 | gmd or MetaCyc_GC9J_1111_MONOMER | -
GDP:D-mannose-1-phosphate guanylyltransferase | H(+) + GDP-alpha-D-mannose + phosphate <-> H(+) + GDP(2-) + alpha-D-mannose 1-phosphate(2-) | intracellular | 2.7.7.22 | PGN_RS09875 or MetaCyc_GC9J_2142_MONOMER | -
GDP-L-fucose:NADP+ 4-oxidoreductase (3,5-epimerizing) | H(+) + GDP-4-dehydro-6-deoxy-alpha-D-mannose(2-) + NADPH <-> GDP-beta-L-fucose(2-) + NADP(+) | intracellular | 1.1.1.271 | PGN_RS05175 or MetaCyc_GC9J_1112_MONOMER | -
R02438 | L-rhamnofuranose <-> L-rhamnopyranose | intracellular | - | - | -